One subsystem of Path2Models BMID000000140878, a genome-scale metabolic model of Eggerthella lenta (strain ATCC 25559 / DSM 2243 / JCM 9979 / NCTC 11813 / VPI 0255): 24 reactions and 64 genes.
The model assigns no subsystems; reactions are grouped by the KEGG pathway of their KEGG reaction, so a group may be only a fragment of its pathway. Arrows are two-way because the pipeline did not curate directions.

1. isocitrate hydro-lyase (cis-aconitate-forming), EC 4.2.1.3
   H2O + cis-aconitate(3-) ⇌ isocitrate(3-)  (intracellular)
   Genes: Elen_2333

2. Isocitrate:NADP+ oxidoreductase (decarboxylating), EC 1.1.1.42
   CO(2) + 2-oxoglutarate + NADPH ⇌ NADP(+) + isocitrate(3-)  (intracellular)
   Genes: Elen_1459 or Elen_2334

3. 5,10-methylenetetrahydrofolate:NADP+ oxidoreductase, EC 1.5.1.5
   (6R)-5,10-methylenetetrahydrofolate + NADP(+) ⇌ (6R)-5,10-methenyltetrahydrofolate + NADPH  (intracellular)
   Genes: Elen_2861 or MetaCyc_GHWY_2917_MONOMER

4. 5,10-Methenyltetrahydrofolate 5-hydrolase (decyclizing), EC 3.5.4.9, 6.3.4.3
   H2O + (6R)-5,10-methenyltetrahydrofolate ⇌ H(+) + 10-formyltetrahydrofolate(2-)  (intracellular)
   Genes: Elen_2861 or MetaCyc_GHWY_2917_MONOMER

5. Formate:tetrahydrofolate ligase (ADP-forming), EC 3.5.4.9, 6.3.4.3
   ATP + formate + (6S)-5,6,7,8-tetrahydrofolate ⇌ 10-formyltetrahydrofolate(2-) + ADP + phosphate  (intracellular)
   Genes: Elen_2864 or Elen_0726 or Elen_0728 or MetaCyc_GHWY_2920_MONOMER

6. formate:NADP+ oxidoreductase, EC 1.2.1.2, 1.2.1.43
   formate + NADP(+) ⇌ CO(2) + NADPH  (intracellular)
   Genes: Elen_1680 or Elen_1682 or Elen_1683 or Elen_2087 or Elen_2249 or Elen_2859 or MetaCyc_GHWY_2298_MONOMER or MetaCyc_GHWY_2915_MONOMER

7. pyruvate:ferredoxin 2-oxidoreductase (CoA-acetylating), EC 1.2.7.-, 1.2.7.1
   H(+) + CO(2) + reduced ferredoxin + acetyl-CoA(4-) ⇌ CoA + oxidized ferredoxin + pyruvate  (intracellular)
   Genes: Elen_0417 or Elen_0418 or Elen_2143 or MetaCyc_GHWY_63_MONOMER or MetaCyc_GHWY_425_MONOMER or MetaCyc_GHWY_1607_MONOMER or MetaCyc_GHWY_1727_MONOMER or MetaCyc_GHWY_2190_MONOMER

8. 2-oxoglutarate:ferredoxin oxidoreductase (decarboxylating), EC 1.2.7.3
   2 H(+) + CO(2) + 2 reduced ferredoxin + succinyl-CoA(5-) ⇌ CoA + 2 oxidized ferredoxin + 2-oxoglutarate  (intracellular)
   Genes: Elen_1703 or Elen_1704 or Elen_1705 or Elen_1706

9. carbon-monoxide,water:ferredoxin oxidoreductase, EC 1.2.7.4
   CO(2) + reduced ferredoxin ⇌ oxidized ferredoxin + H2O + carbon monoxide(1+)  (intracellular)
   Genes: Elen_0113

10. ATP:pyruvate,phosphate phosphotransferase, EC 2.7.9.1
   pyruvate + ATP + phosphate ⇌ H(+) + diphosphate(3-) + AMP + phosphoenolpyruvate  (intracellular)
   Genes: Elen_1387 or MetaCyc_GHWY_1410_MONOMER

11. phosphate:oxaloacetate carboxy-lyase (adding phosphate;phosphoenolpyruvate-forming), EC 4.1.1.31
   H(+) + oxaloacetate + phosphate ⇌ CO(2) + H2O + phosphoenolpyruvate  (intracellular)
   Genes: Elen_2973

12. ATP:pyruvate,water phosphotransferase, EC 2.7.9.2
   H2O + pyruvate + ATP ⇌ 2 H(+) + AMP + phosphoenolpyruvate + phosphate  (intracellular)
   Genes: Elen_1115 or MetaCyc_GHWY_1410_MONOMER

13. Acetate:CoA ligase (AMP-forming), EC 6.2.1.1
   diphosphate(3-) + AMP + acetyl-CoA(4-) ⇌ CoA + acetate + ATP  (intracellular)
   Genes: Elen_0706 or Elen_1701 or MetaCyc_GHWY_721_MONOMER

14. ATP:acetate phosphotransferase, EC 2.7.2.1, 2.7.2.15
   acetyl phosphate(2-) + ADP ⇌ acetate + ATP  (intracellular)
   Genes: Elen_1729 or MetaCyc_GHWY_1753_MONOMER

15. Pyruvate:carbon-dioxide ligase (ADP-forming), EC 6.4.1.1
   pyruvate + ATP + bicarbonate ⇌ H(+) + oxaloacetate + ADP + phosphate  (intracellular)
   Genes: Elen_2542 or MetaCyc_GHWY_184_MONOMER

16. (S)-malate:NAD+ oxidoreductase, EC 1.1.1.299, 1.1.1.37, 1.1.1.38
   H(+) + NADH(2-) + oxaloacetate ⇌ NAD(+) + (S)-malate  (intracellular)
   Genes: Elen_1140

17. (S)-malate hydro-lyase (fumarate-forming), EC 4.2.1.2
   H2O + fumarate(2-) ⇌ (S)-malate  (intracellular)
   Genes: Elen_1143 or Elen_1144 or MetaCyc_GHWY_1158_MONOMER

18. 5-methyltetrahydrofolate:NAD+ oxidoreductase, EC 1.5.1.20
   H(+) + NADH(2-) + (6R)-5,10-methylenetetrahydrofolate ⇌ 5-methyltetrahydrofolate(2-) + NAD(+)  (intracellular)

19. acetyl-CoA:oxaloacetate C-acetyltransferase [(pro-S)-carboxymethyl-forming, ADP-phosphorylating], EC 2.3.3.8, 4.1.3.6
   CoA + citrate + ATP ⇌ acetyl-CoA(4-) + oxaloacetate + ADP + phosphate  (intracellular)
   Genes: Elen_0085

20. acetyl-CoA:phosphate acetyltransferase, EC 2.3.1.8
   CoA + acetyl phosphate(2-) ⇌ acetyl-CoA(4-) + phosphate  (intracellular)
   Genes: Elen_1728 or MetaCyc_GHWY_1752_MONOMER

21. Acetyl-CoA:carbon-dioxide ligase (ADP-forming), EC 6.4.1.2
   H(+) + malonyl-CoA(5-) + ADP + phosphate ⇌ acetyl-CoA(4-) + ATP + bicarbonate  (intracellular)
   Genes: Elen_0175 or Elen_1984 or Elen_2541

22. citrate hydro-lyase (cis-aconitate-forming), EC 4.2.1.3, 4.2.1.4
   H2O + cis-aconitate(3-) ⇌ citrate  (intracellular)
   Genes: Elen_2333 or MetaCyc_GHWY_2382_MONOMER

23. Succinate:(acceptor) oxidoreductase, EC 1.3.5.1, 1.3.99.1
   H(+) + succinate(2-) + FAD ⇌ H(+) + FADH2 + fumarate(2-)  (intracellular)
   Genes: Elen_0086 or Elen_0107 or Elen_0252 or Elen_0253 or Elen_0488 or Elen_2653 or Elen_2741 or Elen_2778

24. (S)-3-Hydroxybutanoyl-CoA hydro-lyase, EC 4.2.1.-, 4.2.1.116, 4.2.1.17, 4.2.1.55
   H2O + crotonoyl-CoA(4-) ⇌ (S)-3-hydroxybutanoyl-CoA(4-)  (intracellular)
   Genes: MetaCyc_GHWY_1854_MONOMER or MetaCyc_GHWY_1881_MONOMER or MetaCyc_GHWY_2936_MONOMER or MetaCyc_GHWY_3161_MONOMER

Subsystem: Carbon fixation pathways in prokaryotes